One subsystem of PlantCoreMetabolism v1.3.0 (Toepfer-Lab/Anatomical_Constraints_C4), a genome-scale metabolic model of an organism or community that the file does not name: 8 reactions.

1. NADH-DEHYDROG-A-RXN:NADH dehydrogenase (ubiquinone), EC 1.6.5.3
   5 H+ [mitochondrion] + UBIQUINONE [mitochondrion innermembrane interacting with cristal space] + NADH [mitochondrion] -> 4 H+ [mitochondrial intermembrane space] + UBIQUINOL [mitochondrion innermembrane interacting with cristal space] + NAD [mitochondrion]

2. NADH-DEHYDROG-A-RXN:NADH dehydrogenase (ubiquinone), EC 1.6.5.3
   5 H+ [mitochondrion] + UBIQUINONE [mitochondrion innermembrane interacting with inter membrane space] + NADH [mitochondrion] -> 4 H+ [cytoplasm] + UBIQUINOL [mitochondrion innermembrane interacting with inter membrane space] + NAD [mitochondrion]

3. SUCCINATE-DEHYDROGENASE-UBIQUINONE-RXN:Succinate dehydrogenase (ubiquinone), EC 1.3.5.1
   UBIQUINONE [mitochondrion innermembrane interacting with cristal space] + Succinate [mitochondrion] -> Fumarate [mitochondrion] + UBIQUINOL [mitochondrion innermembrane interacting with cristal space]

4. SUCCINATE-DEHYDROGENASE-UBIQUINONE-RXN:Succinate dehydrogenase (ubiquinone), EC 1.3.5.1
   Succinate [mitochondrion] + UBIQUINONE [mitochondrion innermembrane interacting with inter membrane space] -> Fumarate [mitochondrion] + UBIQUINOL [mitochondrion innermembrane interacting with inter membrane space]

5. CYTOCHROME-C-OXIDASE-RXN:Cytochrome-c oxidase, EC 1.9.3.1
   8 H+ [mitochondrion] + 4 Cytochromes C Reduced [mitochondrion innermembrane interacting with inter membrane space] + OXYGEN-MOLECULE [mitochondrion] -> 2 H2O [mitochondrion] + 4 H+ [cytoplasm] + 4 Cytochromes C Oxidized [mitochondrion innermembrane interacting with inter membrane space]

6. 1.10.2.2-RXN:Ubiquinol--cytochrome c reductase
   2 H+ [mitochondrion] + UBIQUINOL [mitochondrion innermembrane interacting with inter membrane space] + 2 Cytochromes C Oxidized [mitochondrion innermembrane interacting with inter membrane space] -> 4 H+ [cytoplasm] + 2 Cytochromes C Reduced [mitochondrion innermembrane interacting with inter membrane space] + UBIQUINONE [mitochondrion innermembrane interacting with inter membrane space]

7. CYTOCHROME-C-OXIDASE-RXN:Cytochrome-c oxidase, EC 1.9.3.1
   8 H+ [mitochondrion] + OXYGEN-MOLECULE [mitochondrion] + 4 Cytochromes C Reduced [mitochondrion innermembrane interacting with cristal space] -> 4 Cytochromes C Oxidized [mitochondrion innermembrane interacting with cristal space] + 4 H+ [mitochondrial intermembrane space] + 2 H2O [mitochondrion]

8. 1.10.2.2-RXN:Ubiquinol--cytochrome c reductase
   2 H+ [mitochondrion] + 2 Cytochromes C Oxidized [mitochondrion innermembrane interacting with cristal space] + UBIQUINOL [mitochondrion innermembrane interacting with cristal space] -> UBIQUINONE [mitochondrion innermembrane interacting with cristal space] + 4 H+ [mitochondrial intermembrane space] + 2 Cytochromes C Reduced [mitochondrion innermembrane interacting with cristal space]

Subsystem: aerobicrespiration--electrondonorII